One subsystem of BP (cumbof/muODE), a genome-scale metabolic model of an organism or community that the file does not name: 33 reactions and 4 genes.

reaction | equation | compartment | EC | gene rule | PMID
Butanoate:CoA ligase (AMP-forming) | ATP + CoA + Butyrate → H+ + AMP + PPi + Butyryl-CoA | cytosol | 6.2.1.2, 6.2.1.3 | ABXX02000003_1_138 or ABXX02000003_1_200 or ABXX02000003_1_322 or ABXX02000005_1_97 | -
Palmitate:CoA ligase (AMP-forming) | ATP + CoA + Palmitate → H+ + AMP + PPi + Palmitoyl-CoA | cytosol | 6.2.1.2, 6.2.1.3 | ABXX02000003_1_138 or ABXX02000003_1_200 or ABXX02000003_1_322 or ABXX02000005_1_97 | -
FACOAL140(ISO) | ATP + CoA + fa1 → AMP + PPi + fa1coa | cytosol | 6.2.1.2, 6.2.1.3 | ABXX02000003_1_138 or ABXX02000003_1_200 or ABXX02000003_1_322 or ABXX02000005_1_97 | -
FACOAL150(anteiso) | ATP + CoA + fa4 → AMP + PPi + fa4coa | cytosol | 6.2.1.2, 6.2.1.3 | ABXX02000003_1_138 or ABXX02000003_1_200 or ABXX02000003_1_322 or ABXX02000005_1_97 | -
FACOAL150(ISO) | ATP + CoA + fa3 → AMP + PPi + fa3coa | cytosol | 6.2.1.2, 6.2.1.3 | ABXX02000003_1_138 or ABXX02000003_1_200 or ABXX02000003_1_322 or ABXX02000005_1_97 | -
FACOAL160(ISO) | ATP + CoA + fa6 → AMP + PPi + fa6coa | cytosol | 6.2.1.2, 6.2.1.3 | ABXX02000003_1_138 or ABXX02000003_1_200 or ABXX02000003_1_322 or ABXX02000005_1_97 | -
FACOAL170(anteiso) | ATP + CoA + fa12 → AMP + PPi + fa12coa | cytosol | 6.2.1.2, 6.2.1.3 | ABXX02000003_1_138 or ABXX02000003_1_200 or ABXX02000003_1_322 or ABXX02000005_1_97 | -
FACOAL170(ISO) | ATP + CoA + fa11 → AMP + PPi + fa11coa | cytosol | 6.2.1.2, 6.2.1.3 | ABXX02000003_1_138 or ABXX02000003_1_200 or ABXX02000003_1_322 or ABXX02000005_1_97 | -
acyl-coenzyme A ligase | ATP + CoA + Myristic acid → H+ + AMP + PPi + Myristoyl-CoA | cytosol | 6.2.1.2, 6.2.1.3 | ABXX02000003_1_138 or ABXX02000003_1_200 or ABXX02000003_1_322 or ABXX02000005_1_97 | -
fatty-acid-CoA ligase (decanoate transport via vectoral Co-A coupling) | ATP [cytosol] + CoA [cytosol] + H+ [extracellular space] + Decanoate [extracellular space] → 2 H+ [cytosol] + AMP [cytosol] + PPi [cytosol] + Decanoyl-CoA [cytosol] | several | 6.2.1.2, 6.2.1.3 | ABXX02000003_1_138 or ABXX02000003_1_200 or ABXX02000003_1_322 or ABXX02000005_1_97 | -
fatty-acid-CoA ligase (dodecanoate transport via vectoral Co-A coupling) | ATP [cytosol] + CoA [cytosol] + H+ [extracellular space] + ddca [extracellular space] → 2 H+ [cytosol] + AMP [cytosol] + PPi [cytosol] + Lauroyl-CoA [cytosol] | several | 6.2.1.2, 6.2.1.3 | ABXX02000003_1_138 or ABXX02000003_1_200 or ABXX02000003_1_322 or ABXX02000005_1_97 | -
fatty-acid-CoA ligase (tetradecanoate transport via vectoral Co-A coupling) | ATP [cytosol] + CoA [cytosol] + H+ [extracellular space] + Myristic acid [extracellular space] → 2 H+ [cytosol] + AMP [cytosol] + PPi [cytosol] + Myristoyl-CoA [cytosol] | several | 6.2.1.2, 6.2.1.3 | ABXX02000003_1_138 or ABXX02000003_1_200 or ABXX02000003_1_322 or ABXX02000005_1_97 | -
fatty-acid-CoA ligase (tetradecenoate transport via vectoral Co-A coupling) | ATP [cytosol] + CoA [cytosol] + H+ [extracellular space] + tetradecenoate [extracellular space] → H+ [cytosol] + AMP [cytosol] + PPi [cytosol] + Tetradecenoyl-CoA [cytosol] | several | 6.2.1.2, 6.2.1.3 | ABXX02000003_1_138 or ABXX02000003_1_200 or ABXX02000003_1_322 or ABXX02000005_1_97 | -
fatty-acid-CoA ligase (hexadecanoate transport via vectoral Co-A coupling) | ATP [cytosol] + CoA [cytosol] + H+ [extracellular space] + Palmitate [extracellular space] → 2 H+ [cytosol] + AMP [cytosol] + PPi [cytosol] + Palmitoyl-CoA [cytosol] | several | 6.2.1.2, 6.2.1.3 | ABXX02000003_1_138 or ABXX02000003_1_200 or ABXX02000003_1_322 or ABXX02000005_1_97 | -
fatty-acid-CoA ligase (hexadecenoate transport via vectoral Co-A coupling) | ATP [cytosol] + CoA [cytosol] + H+ [extracellular space] + hexadecenoate [extracellular space] → H+ [cytosol] + AMP [cytosol] + PPi [cytosol] + Hexadecenoyl-CoA [cytosol] | several | 6.2.1.2, 6.2.1.3 | ABXX02000003_1_138 or ABXX02000003_1_200 or ABXX02000003_1_322 or ABXX02000005_1_97 | -
fatty-acid-CoA ligase (octadecanoate transport via vectoral Co-A coupling) | ATP [cytosol] + CoA [cytosol] + H+ [extracellular space] + ocdca [extracellular space] → 2 H+ [cytosol] + AMP [cytosol] + PPi [cytosol] + strcoa [cytosol] | several | 6.2.1.2, 6.2.1.3 | ABXX02000003_1_138 or ABXX02000003_1_200 or ABXX02000003_1_322 or ABXX02000005_1_97 | -
fatty-acid-CoA ligase (octadecenoate transport via vectoral Co-A coupling) | ATP [cytosol] + CoA [cytosol] + H+ [extracellular space] + octadecenoate [extracellular space] → H+ [cytosol] + AMP [cytosol] + PPi [cytosol] + Octadecenoyl-CoA [cytosol] | several | 6.2.1.2, 6.2.1.3 | ABXX02000003_1_138 or ABXX02000003_1_200 or ABXX02000003_1_322 or ABXX02000005_1_97 | -
fatty-acid-CoA ligase (hexanoate transport via vectoral Co-A coupling) | ATP [cytosol] + CoA [cytosol] + H+ [extracellular space] + Hexanoate [extracellular space] → 2 H+ [cytosol] + AMP [cytosol] + PPi [cytosol] + Hexanoyl-CoA [cytosol] | several | 6.2.1.2, 6.2.1.3 | ABXX02000003_1_138 or ABXX02000003_1_200 or ABXX02000003_1_322 or ABXX02000005_1_97 | -
fatty-acid-CoA ligase (octanoate transport via vectoral Co-A coupling) | ATP [cytosol] + CoA [cytosol] + H+ [extracellular space] + octanoate [extracellular space] → 2 H+ [cytosol] + AMP [cytosol] + PPi [cytosol] + Octanoyl-CoA [cytosol] | several | 6.2.1.2, 6.2.1.3 | ABXX02000003_1_138 or ABXX02000003_1_200 or ABXX02000003_1_322 or ABXX02000005_1_97 | -
octanoyl-CoA ligase | ATP + CoA + octanoate → H+ + AMP + PPi + Octanoyl-CoA | cytosol | 6.2.1.2, 6.2.1.3 | ABXX02000003_1_138 or ABXX02000003_1_200 or ABXX02000003_1_322 or ABXX02000005_1_97 | -
fatty-acid--CoA ligase (octadecynoate) | ATP + CoA + octadecynoate → AMP + PPi + Octadecynoyl-CoA | cytosol | 6.2.1.2, 6.2.1.3 | ABXX02000003_1_138 or ABXX02000003_1_200 or ABXX02000003_1_322 or ABXX02000005_1_97 | -
acyl-coenzyme A ligase | ATP + CoA + ocdca → H+ + AMP + PPi + strcoa | cytosol | 6.2.1.2, 6.2.1.3 | ABXX02000003_1_138 or ABXX02000003_1_200 or ABXX02000003_1_322 or ABXX02000005_1_97 | -
acyl-coenzyme A ligase | ATP + CoA + ddca → H+ + AMP + PPi + Lauroyl-CoA | cytosol | 6.2.1.2, 6.2.1.3 | ABXX02000003_1_138 or ABXX02000003_1_200 or ABXX02000003_1_322 or ABXX02000005_1_97 | -
fatty-acid--CoA ligase (decanoate), peroxisomal | ATP + CoA + Decanoate → H+ + AMP + PPi + Decanoyl-CoA | cytosol | 6.2.1.2, 6.2.1.3 | ABXX02000003_1_138 or ABXX02000003_1_200 or ABXX02000003_1_322 or ABXX02000005_1_97 | -
fatty-acid--CoA ligase (Iso-C16:1) | ATP + CoA + Fatty acid (Iso-C16:1) ⇌ H+ + AMP + PPi + Iso-C16:1 CoA | cytosol | 6.2.1.2, 6.2.1.3 | ABXX02000003_1_138 or ABXX02000003_1_200 or ABXX02000003_1_322 or ABXX02000005_1_97 | -
fatty-acid--CoA ligase (anteiso-C17:1) | ATP + CoA + Fatty acid (Anteiso-C17:1) ⇌ H+ + AMP + PPi + Anteiso-C17:1 CoA | cytosol | 6.2.1.2, 6.2.1.3 | ABXX02000003_1_138 or ABXX02000003_1_200 or ABXX02000003_1_322 or ABXX02000005_1_97 | -
fatty-acid--CoA ligase (Iso-C17:1) | ATP + CoA + Fatty acid (Iso-C17:1) ⇌ H+ + AMP + PPi + Iso-C17:1 CoA | cytosol | 6.2.1.2, 6.2.1.3 | ABXX02000003_1_138 or ABXX02000003_1_200 or ABXX02000003_1_322 or ABXX02000005_1_97 | -
fatty-acid--CoA ligase (Iso-C14:0) | ATP + CoA + fa1 → AMP + PPi + Iso-C14:0 CoA | cytosol | 6.2.1.2, 6.2.1.3 | ABXX02000003_1_138 or ABXX02000003_1_200 or ABXX02000003_1_322 or ABXX02000005_1_97 | -
fatty-acid--CoA ligase (anteiso-C15:0) | ATP + CoA + fa4 → AMP + PPi + Anteiso-C15:0 CoA | cytosol | 6.2.1.2, 6.2.1.3 | ABXX02000003_1_138 or ABXX02000003_1_200 or ABXX02000003_1_322 or ABXX02000005_1_97 | -
fatty-acid--CoA ligase (Iso-C15:0) | ATP + CoA + fa3 → AMP + PPi + Iso-C15:0 CoA | cytosol | 6.2.1.2, 6.2.1.3 | ABXX02000003_1_138 or ABXX02000003_1_200 or ABXX02000003_1_322 or ABXX02000005_1_97 | -
fatty-acid--CoA ligase (Iso-C16:0) | ATP + CoA + fa6 → AMP + PPi + Iso-C16:0 CoA | cytosol | 6.2.1.2, 6.2.1.3 | ABXX02000003_1_138 or ABXX02000003_1_200 or ABXX02000003_1_322 or ABXX02000005_1_97 | -
fatty-acid--CoA ligase (Iso-C17:0) | ATP + CoA + fa11 → AMP + PPi + Iso-C17:0 CoA | cytosol | 6.2.1.2, 6.2.1.3 | ABXX02000003_1_138 or ABXX02000003_1_200 or ABXX02000003_1_322 or ABXX02000005_1_97 | -
acyl coa transferase (c18:1(c9)) | ATP + CoA + Oleate → H+ + AMP + PPi + cis-octadec-9-enoyl-coa | cytosol | 6.2.1.2, 6.2.1.3 | ABXX02000003_1_138 or ABXX02000003_1_200 or ABXX02000003_1_322 or ABXX02000005_1_97 | -

Subsystem: fatty acid salvage